A KEGG organism pathway
Organism: Salmonella enterica subsp. enterica serovar Typhimurium 798 (Prokaryotes > Bacteria > Enterobacteria > Salmonella)
Projected from a reference pathway through KEGG orthologs, so not all of it need apply to this organism.

## Interactions and regulation (reference wiring, genes placed by orthology)
Key: -> activation, -| inhibition, => induced expression, =| repressed expression, --- binding, -+- dissociation, ..> indirect effect, -/- lost interaction, ... state change.
ompF -> beta-Lactam antibiotics
beta-Lactam antibiotics -| mrcA; mrdA/UMN798_2014 [mrdA]; ftsI/ftsI2; the complex of acrB + acrA + tolC/yohG/UMN798_0382 [oprM]
beta-Lactam antibiotics -> ampG; mppA group (mppA, oppA, oppB, oppC, oppD, oppF) (indirect effect)
mppA group -> nagZ (indirect effect)
ampG -> nagZ (indirect effect)
ompC -> beta-Lactam antibiotics
UMN798_4059 [bla2] -| beta-Lactam antibiotics

## Genes
ompF (UMN798_1038): outer membrane protein F precursor [K09476]
ompC (UMN798_2449): outer membrane protein C [K09475]
ampG (UMN798_0488): muropeptide MFS transporter protein [K08218]
nagZ (UMN798_1256): Beta-hexosaminidase [K01207; EC 3.2.1.52]
mppA (UMN798_1764): periplasmic murein peptide-binding protein MppA [K15580]
oppA (UMN798_1839): periplasmic oligopeptide-binding protein precursor (OppA) [K15580]
oppB (UMN798_1838): oligopeptide transport system permease protein (OppB) [K15581]
oppC (UMN798_1837): oligopeptide transport system permease protein (OppC) [K15582]
oppD (UMN798_1836): oligopeptide transport ATP-binding protein (OppD) [K15583]
oppF (UMN798_1835): oligopeptide transport ATP-binding protein (OppF) [K10823]
UMN798_0344: hypothetical protein [K18148]
acrA (UMN798_0519): acriflavin resistance protein A precursor [K03585]
acrB (UMN798_0518): acriflavin resistance protein B [K18138]
UMN798_0382: putative outer membrane efflux lipoprotein [K18139]
yohG (UMN798_2345): putative lipoprotein [K18139]
tolC (UMN798_3465): outer membrane protein TolC precursor [K12340]
mrcA (UMN798_3795): penicillin-binding protein 1A [K05366; EC 2.4.99.28, 3.4.16.4]
mrdA (UMN798_0692): penicillin-binding protein 2 [K05515; EC 3.4.16.4]
UMN798_2014: penicillin-binding protein [K05515; EC 3.4.16.4]
ftsI (UMN798_0135): penicillin-binding protein 3 precursor [K03587; EC 3.4.16.4]
ftsI2 (UMN798_1932): penicillin-binding protein [K03587; EC 3.4.16.4]
UMN798_4059: putative beta-lactamase [K17837; EC 3.5.2.6]

This pathway is beta-Lactam resistance - Salmonella enterica subsp. enterica serovar Typhimurium 798.
KEGG pathway sef01501
Class: Human Diseases > Drug resistance: antimicrobial
